AGORA2 Bacteroides cellulosilyticus CL02T12C19: Vitamin B6 metabolism
Organism: Bacteroides cellulosilyticus CL02T12C19
16 reactions and 19 genes.

- D-Erythrose 4-phosphate + H2O + NAD+ <-> 4-Phospho-D-erythronate + 2 H+ + NADH in the cytosol. Erythrose 4-phosphate dehydrogenase (EC 1.2.1.72), encoded by 997874.3.407.peg.
- 4-Phospho-D-erythronate + NAD+ <-> H+ + NADH + 2-Oxo-3-hydroxy-4-phosphobutanoate in the cytosol. Erythronate 4-phosphate (4per) dehydrogenase (EC 1.1.1.290), encoded by 997874.3.2121_3.peg or 997874.3.3616_4.peg or 997874.3.3644_4.peg.
- L-glutamate + 2-Oxo-3-hydroxy-4-phosphobutanoate <-> 2-Oxoglutarate + O-Phospho-4-hydroxy-L-threonine in the cytosol. O-Phospho-4-hydroxy-L-threonine:2-oxoglutarate aminotransferase (EC 2.6.1.52), encoded by 997874.3.3643.peg.
- H2O + O-Phospho-4-hydroxy-L-threonine -> 4-Hydroxy-L-threonine + phosphate in the cytosol. 4-Hydroxy-L-threonine synthase (EC 4.2.3.1), encoded by HMPREF1062_RS29815 or WP_007219731.1.
- 4-Hydroxy-L-threonine + H+ <-> 3-Aminopropane-1,2-diol + CO2 in the cytosol. 4-Hydroxy-L-threonine decarboxylase, encoded by aspD.
- NAD+ + O-Phospho-4-hydroxy-L-threonine <-> 2-Amino-3-oxo-4-phosphonooxybutyrate + H+ + NADH in the cytosol. NAD-dependent threonine 4-phosphate dehydrogenase (EC 1.1.1.262), encoded by 997874.3.675_6.peg.
- 2-Amino-3-oxo-4-phosphonooxybutyrate + H+ -> 3-Amino-2-oxopropyl phosphate + CO2 in the cytosol. 4-hydroxythreonine-4-phosphate dehydrogenase (EC 1.1.1.262), encoded by HMPREF1062_RS03200.
- 3-Amino-2-oxopropyl phosphate + 1-deoxy-D-xylulose 5-phosphate -> 2 H2O + H+ + Pyridoxine 5-phosphate + phosphate in the cytosol. pyridoxine 5-phosphate synthase (EC 2.6.99.2), encoded by 997874.3.4915.peg.
- O2 + Pyridoxine 5-phosphate -> Hydrogen peroxide + Pyridoxal 5-phosphate in the cytosol. Pyridoxine 5-Phosphate Oxidase (EC 1.4.3.5), encoded by 997874.3.3747.peg.
- NAD+ + Pyridoxine 5-phosphate -> H+ + NADH + Pyridoxal 5-phosphate in the cytosol. pyridoxine 5-phosphate oxidase (anaerboic (EC 1.4.3.5), no gene assigned.
- NAD+ + O-Phospho-4-hydroxy-L-threonine <-> 3-Amino-2-oxopropyl phosphate + CO2 + NADH in the cytosol. 4-(phosphonooxy)threonine:NAD oxidoreductase, encoded by HMPREF1062_RS03200.
- ATP + Pyridoxamine -> ADP + H+ + Pyridoxamine 5-phosphate in the cytosol. Pyridoxamine Kinase (EC 2.7.1.35), encoded by HMPREF1062_RS03970 or HMPREF1062_RS06685.
- H2O + O2 + Pyridoxamine 5-phosphate -> Hydrogen peroxide + Ammonium + Pyridoxal 5-phosphate in the cytosol. Pyridoxamine 5-Phosphate Oxidase (EC 1.4.3.5), encoded by HMPREF1062_RS17640 or WP_007217997.1 or WP_007216297.1.
- H2O + O2 + Pyridoxal -> 4-pyridoxate + Hydrogen peroxide in the cytosol. Pyridoxal Dehydrogenase (EC 1.2.3.8), encoded by WP_007215939.1.
- ATP + Pyridoxal -> ADP + H+ + Pyridoxal 5-phosphate in the cytosol. Pyridoxal Kinase (EC 2.7.1.35), encoded by 997874.3.1401_11.peg.
- ATP + Pyridoxine -> ADP + H+ + Pyridoxine 5-phosphate in the cytosol. Pyridoxine Kinase (EC 2.7.1.35), encoded by HMPREF1062_RS06685 or HMPREF1062_RS03970.